One subsystem of AGORA2 Escherichia coli KTE86, a genome-scale metabolic model of Escherichia coli KTE86, version 2.01: 8 reactions and 18 genes.

- Acetyl-CoA + L-glutamate -> N-acetyl-L-glutamate(2-) + CoA + H+ in the cytosol. N-acetylglutamate synthase (EC 2.3.1.1), encoded by 1182691.3.3243_1.peg.
- N(2)-acetyl-L-ornithine + H2O <-> Acetate + Ornithine in the cytosol. Acetylornithine deacetylase, reversible (EC 3.5.1.14, 3.5.1.16), encoded by 1182691.3.2059_10.peg or 1182691.3.3049_14.peg or 1182691.3.3937_8.peg.
- L-arginine + Glycine <-> guanidinoacetic acid + Ornithine in the cytosol. Glycine Amidinotransferase, Cytosolic (EC 2.1.4.1), encoded by A1W5_RS22645 or A1W5_RS00125 or A1W5_RS18510 or A1W5_RS08235.
- Carbamoyl phosphate + Ornithine <-> L-citrulline + H+ + phosphate in the cytosol. ornithine carbamoyltransferase (EC 2.1.3.3), encoded by 1182691.3.4897_21.peg or 1182691.3.4902_21.peg.
- H+ + Ornithine -> CO2 + Putrescine in the cytosol. Ornithine Decarboxylase (EC 4.1.1.17), encoded by (WP_001362902.1 or A1W5_RS05720 or A1W5_RS19080 or WP_000839787.1) or (WP_001120720.1 or A1W5_RS06260).
- S-Adenosylmethioninamine + Putrescine -> 5-Methylthioadenosine + H+ + Spermidine in the cytosol. Spermidine Synthase (EC 2.5.1.16), encoded by A1W5_RS22080.
- 2-acetamido-5-oxopentanoate + NADP+ + phosphate <-> N-acetyl-L-gamma-glutamyl phosphate(3-) + H+ + NADPH in the cytosol. N-acetyl-g-glutamyl-phosphate reductase (EC 1.2.1.38), encoded by 1182691.3.4578_5.peg.
- L-Glutamate 5-semialdehyde -> 1-Pyrroline-5-carboxylate + H2O + H+ in the cytosol. L-Glutamate 5-Semialdehyde Dehydratase (Spontaneous), no gene assigned.

Genes: 1182691.3.3243_1.peg, 1182691.3.2059_10.peg, 1182691.3.3049_14.peg, 1182691.3.3937_8.peg, 1182691.3.4578_5.peg, A1W5_RS22645, A1W5_RS00125, A1W5_RS18510, A1W5_RS08235, 1182691.3.4897_21.peg, 1182691.3.4902_21.peg, WP_001362902.1, A1W5_RS05720, A1W5_RS19080, WP_000839787.1, WP_001120720.1, A1W5_RS06260, A1W5_RS22080

Subsystem: Urea cycle